fatty acid elongation -- saturated in an organism or community that the file does not name
Subsystem of C_beijerinckii_13821 (DriesClose/Validation-PaRMMoSaHN), a genome-scale metabolic model of an organism or community that the file does not name. It holds 61 reactions and 12 genes.

- H+ + NADH + (2E)-Dodecenoyl-[acp] => NAD + Dodecanoyl-ACP in the cytosol. Dodecanoyl-[acyl-carrier protein]:malonyl-CoA C-acyltransferase(decarboxylating, oxoacyl- and enoyl-reducing) (EC 1.3.1.9), encoded by EGBHEG_01665 or EGBHEG_01720.
- H+ + Dodecanoyl-ACP + Malonyl-acyl-carrierprotein- => CO2 + 3-oxotetradecanoyl-acp + ACP in the cytosol. dodecanoyl-[acyl-carrier-protein]:malonyl-[acyl-carrier-protein] C-acyltransferase (decarboxylating) (EC 2.3.1.179, 2.3.1.41), encoded by EGBHEG_01720 or EGBHEG_11405 or EGBHEG_18875 or EGBHEG_18895 or EGBHEG_25505 or EGBHEG_25510 or EGBHEG_25580.
- NADP + HMA <=> H+ + NADPH + 3-oxotetradecanoyl-acp in the cytosol. (3R)-3-Hydroxytetradecanoyl-[acyl-carrier-protein]:NADP+ oxidoreductase (EC 2.3.1.86), encoded by EGBHEG_01720 or EGBHEG_12445 or EGBHEG_14800.
- (R)-3-Hydroxybutanoyl-[acyl-carrier protein] => H2O + But-2-enoyl-[acyl-carrier protein] in the cytosol. (3R)-3-Hydroxybutanoyl-[acyl-carrier-protein] hydro-lyase (EC 4.2.1.59, 4.2.1.58, 4.2.1.60, 4.2.1.61), encoded by EGBHEG_18905.
- H+ + NADH + But-2-enoyl-[acyl-carrier protein] => NAD + Butyryl-ACP in the cytosol. Butyryl-[acyl-carrier protein]:malonyl-CoA C-acyltransferase(decarboxylating, oxoacyl- and enoyl-reducing) (EC 1.3.1.9), encoded by EGBHEG_01665 or EGBHEG_01720.
- H+ + Butyryl-ACP + Malonyl-acyl-carrierprotein- => CO2 + 3-Oxohexanoyl-[acp] + ACP in the cytosol. butyryl-[acyl-carrier protein]:malonyl-[acyl-carrier-protein] C-acyltransferase (decarboxylating) (EC 2.3.1.179, 2.3.1.41), encoded by EGBHEG_01720 or EGBHEG_11405 or EGBHEG_18875 or EGBHEG_18895 or EGBHEG_25505 or EGBHEG_25510 or EGBHEG_25580.
- NADP + D-3-Hydroxyhexanoyl-[acp] <=> H+ + NADPH + 3-Oxohexanoyl-[acp] in the cytosol. (3R)-3-Hydroxyhexanoyl-[acyl-carrier-protein]:NADP+ oxidoreductase (EC 2.3.1.86), encoded by EGBHEG_01720 or EGBHEG_12445 or EGBHEG_14800.
- (R)-3-Hydroxyacyl-[acyl-carrier protein] <=> H2O + But-2-enoyl-[acyl-carrier protein] in the cytosol. 3-hydroxyacyl-[acyl-carrier-protein] dehydratase (n-C4:0) (EC 4.2.1.59, 4.2.1.58, 4.2.1.60, 4.2.1.61), encoded by EGBHEG_18905.
- D-3-Hydroxyhexanoyl-[acp] <=> H2O + (2E)-Hexenoyl-[acp] in the cytosol. (3R)-3-Hydroxybutanoyl-[acyl-carrier-protein] hydro-lyase (EC 2.3.1.86), encoded by EGBHEG_01720 or EGBHEG_18905.
- H+ + NADH + (2E)-Hexenoyl-[acp] => NAD + Hexanoyl-ACP in the cytosol. Hexanoyl-[acyl-carrier protein]:malonyl-CoA C-acyltransferase(decarboxylating, oxoacyl- and enoyl-reducing) (EC 1.3.1.9), encoded by EGBHEG_01665 or EGBHEG_01720.
- H+ + Hexanoyl-ACP + Malonyl-acyl-carrierprotein- => CO2 + 3-oxooctanoyl-acp + ACP in the cytosol. hexanoyl-[acyl-carrier protein]:malonyl-[acyl-carrier-protein] C-acyltransferase (decarboxylating) (EC 2.3.1.179, 2.3.1.41), encoded by EGBHEG_01720 or EGBHEG_11405 or EGBHEG_18875 or EGBHEG_18895 or EGBHEG_25505 or EGBHEG_25510 or EGBHEG_25580.
- NADP + (R)-3-Hydroxyoctanoyl-[acyl-carrier protein] <=> H+ + NADPH + 3-oxooctanoyl-acp in the cytosol. (3R)-3-Hydroxyoctanoyl-[acyl-carrier-protein]:NADP+ oxidoreductase (EC 2.3.1.86), encoded by EGBHEG_01720 or EGBHEG_12445 or EGBHEG_14800.
- H+ + NADPH + (2E)-Hexenoyl-[acp] => NADP + Hexanoyl-ACP in the cytosol. Hexanoyl-[acyl-carrier protein]:oxoacyl- and enoyl-reducing and thioester-hydrolysing) (EC 2.3.1.86, 2.3.1.85), encoded by EGBHEG_01720 or EGBHEG_12445 or EGBHEG_18890.
- R-3-hydroxypalmitoyl-acyl-carrierprotein- <=> H2O + (2E)-Hexadecenoyl-[acp] in the cytosol. (3R)-3-Hydroxypalmitoyl-[acyl-carrier-protein] hydro-lyase (EC 2.3.1.86), encoded by EGBHEG_01720 or EGBHEG_18905.
- H+ + NADH + (2E)-Hexadecenoyl-[acp] => NAD + hexadecanoyl-acp in the cytosol. Hexadecanoyl-[acyl-carrier protein]:malonyl-CoA C-acyltransferase(decarboxylating, oxoacyl- and enoyl-reducing) (EC 1.3.1.9), encoded by EGBHEG_01665 or EGBHEG_01720.
- H+ + NADH + (2E)-Hexadecenoyl-[acp] => NAD + Palmitoyl-ACP in the cytosol. trans hexadecenoyl-[acp] reductase (EC 1.3.1.9), encoded by EGBHEG_01665.
- H+ + Malonyl-acyl-carrierprotein- + Palmitoyl-ACP => CO2 + ACP + 3-Oxooctadecanoyl-[acyl-carrier protein] in the cytosol. 3-oxoacyl-[acyl-carrier-protein] synthase (n-C18:0) (EC 2.3.1.179, 2.3.1.41), encoded by EGBHEG_11405 or EGBHEG_18895 or EGBHEG_25505 or EGBHEG_25510.
- H+ + NADPH + 3-Oxooctadecanoyl-[acyl-carrier protein] <=> NADP + R-3-Hydroxyoctadecanoyl-acyl-carrierprotein- in the cytosol. 3-oxoacyl-[acyl-carrier-protein] reductase (n-C18:0) (EC 1.1.1.100), encoded by EGBHEG_12445 or EGBHEG_14800.
- R-3-Hydroxyoctadecanoyl-acyl-carrierprotein- => H2O + trans-octadec-2-enoyl-[acyl-carrier protein] in the cytosol. 3-hydroxyacyl-[acyl-carrier-protein] dehydratase (n-C18:0) (EC 4.2.1.59, 4.2.1.58, 4.2.1.60, 4.2.1.61), encoded by EGBHEG_18905.
- H+ + NADPH + (2E)-Hexadecenoyl-[acp] <=> NADP + Palmitoyl-ACP in the cytosol. trans hexadecenoyl-[acp] reductase (NADPH, B-specific) (EC 1.3.1.10, 1.3.1.104, 1.3.1.39), encoded by EGBHEG_12445 or EGBHEG_18890.
- (R)-3-Hydroxyoctanoyl-[acyl-carrier protein] => H2O + (2E)-Octenoyl-[acp] in the cytosol. (3R)-3-Hydroxybutanoyl-[acyl-carrier-protein] hydro-lyase (EC 2.3.1.86), encoded by EGBHEG_01720 or EGBHEG_18905.
- H+ + NADH + (2E)-Octenoyl-[acp] => NAD + Octanoyl-ACP in the cytosol. Octanoyl-[acyl-carrier protein]:malonyl-CoA C-acyltransferase(decarboxylating, oxoacyl- and enoyl-reducing) (EC 1.3.1.9), encoded by EGBHEG_01665 or EGBHEG_01720.
- H+ + Octanoyl-ACP + Malonyl-acyl-carrierprotein- => CO2 + 3-oxodecanoyl-acp + ACP in the cytosol. Octanoyl-[acyl-carrier protein]:malonyl-[acyl-carrier-protein] C-acyltransferase (decarboxylating) (EC 2.3.1.179, 2.3.1.41), encoded by EGBHEG_01720 or EGBHEG_11405 or EGBHEG_18875 or EGBHEG_18895 or EGBHEG_25505 or EGBHEG_25510 or EGBHEG_25580.
- H+ + NADPH + 3-oxodecanoyl-acp => NADP + (R)-3-Hydroxydecanoyl-[acyl-carrier protein] in the cytosol. (3R)-3-Hydroxydecanoyl-[acyl-carrier-protein]:NADP+ oxidoreductase (EC 2.3.1.86), encoded by EGBHEG_01720 or EGBHEG_12445 or EGBHEG_14800.
- (R)-3-Hydroxydecanoyl-[acyl-carrier protein] <=> H2O + (2E)-Decenoyl-[acp] in the cytosol. (3R)-3-Hydroxybutanoyl-[acyl-carrier-protein] hydro-lyase (EC 2.3.1.86), encoded by EGBHEG_01720 or EGBHEG_18905.
- H+ + NADH + (2E)-Decenoyl-[acp] => NAD + Decanoyl-ACP in the cytosol. Decanoyl-[acyl-carrier protein]:malonyl-CoA C-acyltransferase(decarboxylating, oxoacyl- and enoyl-reducing) (EC 1.3.1.9), encoded by EGBHEG_01665 or EGBHEG_01720.
- H+ + Decanoyl-ACP + Malonyl-acyl-carrierprotein- => CO2 + 3-oxododecanoyl-acp + ACP in the cytosol. Decanoyl-[acyl-carrier protein]:malonyl-[acyl-carrier-protein] C-acyltransferase (decarboxylating) (EC 2.3.1.179, 2.3.1.41), encoded by EGBHEG_01720 or EGBHEG_11405 or EGBHEG_18875 or EGBHEG_18895 or EGBHEG_25505 or EGBHEG_25510 or EGBHEG_25580.
- NADP + D-3-Hydroxydodecanoyl-[acp] <=> H+ + NADPH + 3-oxododecanoyl-acp in the cytosol. (3R)-3-Hydroxydodecanoyl-[acyl-carrier-protein]:NADP+ oxidoreductase (EC 2.3.1.86), encoded by EGBHEG_01720 or EGBHEG_12445 or EGBHEG_14800.
- H+ + NADPH + (2E)-Octenoyl-[acp] => NADP + Octanoyl-ACP in the cytosol. Octanoyl-[acyl-carrier protein]:malonyl-CoA C-acyltransferase(decarboxylating, oxoacyl- and enoyl-reducing and thioester-hydrolysing) (EC 2.3.1.86, 2.3.1.85), encoded by EGBHEG_01720 or EGBHEG_12445 or EGBHEG_18890.
- HMA <=> H2O + (2E)-Tetradecenoyl-[acp] in the cytosol. (3R)-3-Hydroxypalmitoyl-[acyl-carrier-protein] hydro-lyase (EC 2.3.1.86), encoded by EGBHEG_01720 or EGBHEG_18905.
- H+ + NADH + (2E)-Tetradecenoyl-[acp] => NAD + Myristoyl-ACP in the cytosol. Tetradecanoyl-[acyl-carrier protein]:malonyl-CoA C-acyltransferase(decarboxylating, oxoacyl- and enoyl-reducing) (EC 1.3.1.9), encoded by EGBHEG_01665 or EGBHEG_01720.
- H+ + Myristoyl-ACP + Malonyl-acyl-carrierprotein- => CO2 + 3-oxohexadecanoyl-acp + ACP in the cytosol. Tetradecanoyl-[acyl-carrier protein]:malonyl-[acyl-carrier-protein] C-acyltransferase (decarboxylating) (EC 2.3.1.179, 2.3.1.41), encoded by EGBHEG_01720 or EGBHEG_11405 or EGBHEG_18875 or EGBHEG_18895 or EGBHEG_25505 or EGBHEG_25510 or EGBHEG_25580.
- NADP + R-3-hydroxypalmitoyl-acyl-carrierprotein- <=> H+ + NADPH + 3-oxohexadecanoyl-acp in the cytosol. (3R)-3-Hydroxypalmitoyl-[acyl-carrier-protein]:NADP+ oxidoreductase (EC 2.3.1.86), encoded by EGBHEG_01720 or EGBHEG_12445 or EGBHEG_14800.
- NADP + (R)-3-Hydroxybutanoyl-[acyl-carrier protein] <=> H+ + NADPH + Acetoacetyl-ACP in the cytosol. (3R)-3-Hydroxybutanoyl-[acyl-carrier protein]:NADP+ oxidoreductase (EC 2.3.1.86), encoded by EGBHEG_01720 or EGBHEG_12445 or EGBHEG_14800.
- H+ + Malonyl-acyl-carrierprotein- + Acetyl-ACP => CO2 + Acetoacetyl-ACP + ACP in the cytosol. Acyl-[acyl-carrier-protein]:malonyl-[acyl-carrier-protein] C-acyltransferase (decarboxylating) (EC 2.3.1.179, 2.3.1.41), encoded by EGBHEG_01720 or EGBHEG_11405 or EGBHEG_18875 or EGBHEG_18895 or EGBHEG_25505 or EGBHEG_25510 or EGBHEG_25580.
- H+ + NADPH + (2E)-Dodecenoyl-[acp] => NADP + Dodecanoyl-ACP in the cytosol. Dodecanoyl-[acyl-carrier protein]: malonyl-CoA C-acyltransferase(decarboxylating, oxoacyl- and enoyl-reducing and thioester-hydrolysing) (EC 2.3.1.86, 2.3.1.85), encoded by EGBHEG_01720 or EGBHEG_12445 or EGBHEG_18890.
- H+ + NADH + trans-2,3-Dehydroacyl-[acyl-carrier protein] => NAD + Acyl-[acyl-carrier protein] in the cytosol. acyl-[acyl-carrier-protein]:NAD+ oxidoreductase (EC 1.3.1.9), encoded by EGBHEG_01665.
- H+ + NADPH + trans-2,3-Dehydroacyl-[acyl-carrier protein] => NADP + Acyl-[acyl-carrier protein] in the cytosol. Acyl-[acyl-carrier protein]:NADP+ oxidoreductase (A-specific) (EC 1.3.1.10, 1.3.1.104, 1.3.1.39), encoded by EGBHEG_12445 or EGBHEG_18890.
- R-3-hydroxypalmitoyl-acyl-carrierprotein- <=> H2O + 2-Hexadecenoyl-[acyl-carrier protein] in the cytosol. (3R)-3-Hydroxypalmitoyl-[acyl-carrier protein] hydro-lyase (EC 4.2.1.59, 4.2.1.58, 4.2.1.60, 4.2.1.61), encoded by EGBHEG_18905.
- H+ + NADH + (2E)-Octadecenoyl-[acp] => NAD + Stearoyl-[acyl-carrier protein] in the cytosol. rxn07579 (EC 1.3.1.9), encoded by EGBHEG_01665.
- H+ + Malonyl-acyl-carrierprotein- + cis-dec-3-enoyl-[acyl-carrier protein] => CO2 + ACP + 3-oxo-cis-dodec-5-enoyl-[acyl-carrier protein] in the cytosol. 3-oxoacyl-[acyl-carrier-protein] synthase (n-C12:1) (EC 2.3.1.179, 2.3.1.41), encoded by EGBHEG_11405 or EGBHEG_18895 or EGBHEG_25505 or EGBHEG_25510.
- H+ + NADPH + 3-oxo-cis-dodec-5-enoyl-[acyl-carrier protein] <=> NADP + (R)-3-hydroxy-cis-dodec-5-enoyl-[acyl-carrier protein] in the cytosol. 3-oxoacyl-[acyl-carrier-protein] reductase (n-C12:1) (EC 1.1.1.100), encoded by EGBHEG_12445 or EGBHEG_14800.
- (R)-3-hydroxy-cis-dodec-5-enoyl-[acyl-carrier protein] => H2O + trans-3-cis-5-dodecenoyl-[acyl-carrier protein] in the cytosol. 3-hydroxyacyl-[acyl-carrier-protein] dehydratase (n-C12:1) (EC 4.2.1.59, 4.2.1.58, 4.2.1.60, 4.2.1.61), encoded by EGBHEG_18905.
- H+ + NADH + trans-3-cis-5-dodecenoyl-[acyl-carrier protein] <=> NAD + cis-dodec-5-enoyl-[acyl-carrier protein] in the cytosol. enoyl-[acyl-carrier-protein] reductase (NADH) (n-C12:1) (EC 1.3.1.9), encoded by EGBHEG_01665.
- H+ + Malonyl-acyl-carrierprotein- + cis-dodec-5-enoyl-[acyl-carrier protein] => CO2 + ACP + 3-oxo-cis-myristol-7-eoyl-[acyl-carrier protein] in the cytosol. 3-oxoacyl-[acyl-carrier-protein] synthase (n-C14:1) (EC 2.3.1.179, 2.3.1.41), encoded by EGBHEG_11405 or EGBHEG_18895 or EGBHEG_25505 or EGBHEG_25510.
- H+ + NADPH + 3-oxo-cis-myristol-7-eoyl-[acyl-carrier protein] <=> NADP + (R)-3-hydroxy-cis-myristol-7-eoyl-[acyl-carrier protein] in the cytosol. 3-oxoacyl-[acyl-carrier-protein] reductase (n-C14:1) (EC 1.1.1.100), encoded by EGBHEG_12445 or EGBHEG_14800.
- (R)-3-hydroxy-cis-myristol-7-eoyl-[acyl-carrier protein] => H2O + trans-3-cis-7-myristoleoyl-[acyl-carrier protein] in the cytosol. 3-hydroxyacyl-[acyl-carrier-protein] dehydratase (n-C14:1) (EC 4.2.1.59, 4.2.1.58, 4.2.1.60, 4.2.1.61), encoded by EGBHEG_18905.
- H+ + NADH + trans-3-cis-7-myristoleoyl-[acyl-carrier protein] <=> NAD + Tetradecenoyl-ACP in the cytosol. enoyl-[acyl-carrier-protein] reductase (NADH) (n-C14:1) (EC 1.3.1.9), encoded by EGBHEG_01665.
- H+ + Malonyl-acyl-carrierprotein- + Tetradecenoyl-ACP => CO2 + ACP + 3-oxo-cis-palm-9-eoyl-[acyl-carrier protein] in the cytosol. 3-oxoacyl-[acyl-carrier-protein] synthase (n-C16:1) (EC 2.3.1.179, 2.3.1.41), encoded by EGBHEG_11405 or EGBHEG_18895 or EGBHEG_25505 or EGBHEG_25510.
- H+ + NADPH + 3-oxo-cis-palm-9-eoyl-[acyl-carrier protein] <=> NADP + (R)-3-hydroxy-cis-palm-9-eoyl-[acyl-carrier protein] in the cytosol. 3-oxoacyl-[acyl-carrier-protein] reductase (n-C16:1) (EC 1.1.1.100), encoded by EGBHEG_12445 or EGBHEG_14800.
- (R)-3-hydroxy-cis-palm-9-eoyl-[acyl-carrier protein] => H2O + trans-3-cis-9-palmitoleoyl-[acyl-carrier protein] in the cytosol. 3-hydroxyacyl-[acyl-carrier-protein] dehydratase (n-C16:1) (EC 4.2.1.59, 4.2.1.58, 4.2.1.60, 4.2.1.61), encoded by EGBHEG_18905.
- H+ + NADH + trans-3-cis-9-palmitoleoyl-[acyl-carrier protein] <=> NAD + Hexadecenoyl-ACP in the cytosol. enoyl-[acyl-carrier-protein] reductase (NADH) (n-C16:1) (EC 1.3.1.9), encoded by EGBHEG_01665.
- H+ + Malonyl-acyl-carrierprotein- + Hexadecenoyl-ACP => CO2 + ACP + 3-oxo-cis-vacc-11-enoyl-[acyl-carrier protein] in the cytosol. 3-oxoacyl-[acyl-carrier-protein] synthase (n-C18:1) (EC 2.3.1.179, 2.3.1.41), encoded by EGBHEG_11405 or EGBHEG_18895 or EGBHEG_25505 or EGBHEG_25510.
- H+ + NADPH + 3-oxo-cis-vacc-11-enoyl-[acyl-carrier protein] <=> NADP + (R)-3-hydroxy-cis-vacc-11-enoyl-[acyl-carrier protein] in the cytosol. 3-oxoacyl-[acyl-carrier-protein] reductase (n-C18:1) (EC 1.1.1.100), encoded by EGBHEG_12445 or EGBHEG_14800.
- (R)-3-hydroxy-cis-vacc-11-enoyl-[acyl-carrier protein] => H2O + trans-3-cis-11-vacceoyl-[acyl-carrier protein] in the cytosol. 3-hydroxyacyl-[acyl-carrier-protein] dehydratase (n-C18:1) (EC 4.2.1.59, 4.2.1.58, 4.2.1.60, 4.2.1.61), encoded by EGBHEG_18905.
- H+ + NADH + trans-3-cis-11-vacceoyl-[acyl-carrier protein] <=> NAD + Octadecenoyl-ACP in the cytosol. enoyl-[acyl-carrier-protein] reductase (NADH) (n-C18:1) (EC 1.3.1.9), encoded by EGBHEG_01665.
- 12 H+ + 8 NADPH + 4 Malonyl-acyl-carrierprotein- + Iso-C6:0 ACP => 4 H2O + 4 CO2 + 8 NADP + 4 ACP + Iso-C14:0 ACP in the cytosol. b-ketoacyl synthetase (Iso-C14:0) (EC 2.3.1.179, 2.3.1.41), encoded by EGBHEG_11405 or EGBHEG_18895 or EGBHEG_25505 or EGBHEG_25510.
- 12 H+ + 8 NADPH + 4 Malonyl-acyl-carrierprotein- + Iso-C7:0 ACP => 4 H2O + 4 CO2 + 8 NADP + 4 ACP + iso-C15:0 ACP in the cytosol. b-ketoacyl synthetase (Iso-C15:0) (EC 2.3.1.179, 2.3.1.41), encoded by EGBHEG_11405 or EGBHEG_18895 or EGBHEG_25505 or EGBHEG_25510.
- 15 H+ + 10 NADPH + 5 Malonyl-acyl-carrierprotein- + Fatty Acid (n-C5:0 ACP) => 5 H2O + 5 CO2 + 10 NADP + 5 ACP + pentadecanoyl-ACP (n-C15:0ACP) in the cytosol. b-ketoacyl synthetase (C15:0) (EC 2.3.1.179, 2.3.1.41), encoded by EGBHEG_11405 or EGBHEG_18895 or EGBHEG_25505 or EGBHEG_25510.
- 15 H+ + 10 NADPH + 5 Malonyl-acyl-carrierprotein- + Iso-C6:0 ACP => 5 H2O + 5 CO2 + 10 NADP + 5 ACP + Iso-C16:0 ACP in the cytosol. b-ketoacyl synthetase (Iso-C16:0) (EC 2.3.1.179, 2.3.1.41), encoded by EGBHEG_11405 or EGBHEG_18895 or EGBHEG_25505 or EGBHEG_25510.
- 18 H+ + 12 NADPH + 6 Malonyl-acyl-carrierprotein- + Fatty Acid (n-C5:0 ACP) => 6 H2O + 6 CO2 + 12 NADP + 6 ACP + heptadecanoyl-ACP (n-C17:0ACP) in the cytosol. b-ketoacyl synthetase (C17:0) (EC 2.3.1.179, 2.3.1.41), encoded by EGBHEG_11405 or EGBHEG_18895 or EGBHEG_25505 or EGBHEG_25510.